Pathway: Folate transport and metabolism - Bacillus sp. Man122
KEGG pathway bacm04981
Organism: Bacillus sp. Man122 (Prokaryotes > Bacteria > Bacilli > Bacillus)
The steps and any description are KEGG's general ones. This genome's genes are matched to them by orthology.
Only part of this genome's gene assignments is listed here.
Class: Organismal Systems > Digestive system

Genes:
  dfrA (MAK48_11040): dihydrofolate reductase [K00287; EC 1.5.1.3]
  mmuM (MAK48_01445): homocysteine S-methyltransferase [K00547; EC 2.1.1.10]
